Cardiolipin Biosynthesis CL(10:0/a-13:0/i-18:0/i-20:0) (SMP0179549, PW181241)

Organism: Homo sapiens
Category: Metabolic

Reactions among these elements
1. Dihydroxyacetone phosphate + NADH => Glycerol 3-phosphate + NAD; enzyme: Glycerol-3-phosphate dehydrogenase [NAD(+)], cytoplasmic (GPD1)
2. Decanoyl-CoA + Glycerol 3-phosphate => Coenzyme A + LysoPA(10:0/0:0); enzyme: Glycerol-3-phosphate acyltransferase (GPAM), glycerol-3-phosphate acyltransferase
3. LysoPA(10:0/0:0) + Anteisotridecanoyl-CoA => Coenzyme A + PA(10:0/a-13:0); enzyme: 1-Acyl-sn-glycerol-3-phosphate acyltransferase epsilon

Proteins
Glycerol-3-phosphate dehydrogenase [NAD(+)], cytoplasmic (GPD1, P21695); 1-Acyl-sn-glycerol-3-phosphate acyltransferase epsilon (AGPAT5, Q9NUQ2); Phosphatidate cytidylyltransferase 2 (CDS2, O95674); CDP-diacylglycerol--glycerol-3-phosphate 3-phosphatidyltransferase, mitochondrial (PGS1, Q32NB8); Phosphatidylglycerophosphatase and protein-tyrosine phosphatase 1 (PTPMT1, Q8WUK0); Cardiolipin synthase (CRLS1, Q9UJA2); Glycerol-3-phosphate acyltransferase

Genes in the diagram
GPAM

Metabolites
Anteisotridecanoyl-CoA; CDP-DG(i-18:0/i-20:0); Coenzyme A; Cytidine monophosphate; Cytidine triphosphate; Decanoyl-CoA; Dihydroxyacetone phosphate; Glycerol 3-phosphate; Hydrogen Ion; LysoPA(10:0/0:0); NAD; NADH; PA(10:0/a-13:0); PG(16:0/16:0); Phosphate; Pyrophosphate; Water

Description
Cardiolipin (CL) is an important component of the inner mitochondrial membrane where it constitutes about 20% of the total lipid composition. It is essential for the optimal function of numerous enzymes that are involved in mitochondrial energy metabolism (Wikipedia). Cardiolipin biosynthesis occurs mainly in the mitochondria, but there also exists an alternative synthesis route for CDP-diacylglycerol that takes place in the endoplasmic reticulum. This second route may supplement this pathway. All membrane-localized enzymes are coloured dark green in the image. First, dihydroxyacetone phosphate (or glycerone phosphate) from glycolysis is used by the cytosolic enzyme glycerol-3-phosphate dehydrogenase [NAD(+)] to synthesize sn-glycerol 3-phosphate. Second, the mitochondrial outer membrane enzyme glycerol-3-phosphate acyltransferase esterifies an acyl-group to the sn-1 position of sn-glycerol 3-phosphate to form 1-acyl-sn-glycerol 3-phosphate (lysophosphatidic acid or LPA). Third, the enzyme 1-acyl-sn-glycerol-3-phosphate acyltransferase converts LPA into phosphatidic acid (PA or 1,2-diacyl-sn-glycerol 3-phosphate) by esterifying an acyl-group to the sn-2 position of the glycerol backbone. PA is then transferred to the inner mitochondrial membrane to continue cardiolipin synthesis. Fourth, magnesium-dependent phosphatidate cytidylyltransferase catalyzes the conversion of PA into CDP-diacylglycerol. Fifth, CDP-diacylglycerol--glycerol-3-phosphate 3-phosphatidyltransferase synthesizes phosphatidylglycerophosphate (PGP). Sixth, phosphatidylglycerophosphatase and protein-tyrosine phosphatase dephosphorylates PGP to form phosphatidylglycerol (PG). Last, cardiolipin synthase catalyzes the synthesis of cardiolipin by transferring a phosphatidyl group from a second CDP-diacylglycerol to PG. It requires a divalent metal cation cofactor.

References
PMID 16678169, PMID 21173190, PMID 22409430, PMID 18238778, PMID 16460752, PMID 24549054, PMID 7772607, PMID 14702039, PMID 17974005